AGORA2 Streptococcus agalactiae PR06: O-glycan degradation
Organism: Streptococcus agalactiae PR06
4 reactions and 1 gene.

reaction | equation | compartment | EC | gene rule | PMID
GD1BS: GD1b synthase | CMP-N-acetyl-beta-neuraminate(2-) + ganglioside GM1 <=> CMP + GD1b + H+ | cytosol | - | G423_RS0108605 | -
GD2S: GD2 synthase | N-Acetyl-D-galactosaminyl-1,4-beta-N-acetylneuraminyl-2,3-alpha-D- galactosyl-1,4-beta-D-glucosylceramide + CMP-N-acetyl-beta-neuraminate(2-) <=> CMP + GD2 + H+ | cytosol | - | G423_RS0108605 | -
GQ1S: GQ1 synthase | CMP-N-acetyl-beta-neuraminate(2-) + GT1a <=> CMP + GQ1 + H+ | cytosol | - | G423_RS0108605 | -
GT1BS: GT1b synthase | CMP-N-acetyl-beta-neuraminate(2-) + N-acetylneuraminosyl-D-galactosyl-N-acetyl-D-galactosaminyl-(N-acetylneuraminosyl)-D-galactosyl-D-glucosylceramide dianion <=> CMP + GT1b + H+ | cytosol | - | G423_RS0108605 | -